modelKMX_COL (edkerk/pcSecYeastSpecies): Reactions with no subsystem (part 68 of 107)
Organism: an organism or community that the file does not name
17128 reactions and 738 genes.

reaction | equation | compartment | EC | gene rule | PMID
r_KLMA_10677_peptide_translation | 891 ATP + 1782 H2O + 891 GTP + 33 Val-tRNA(Val) + 25 Ile-tRNA(Ile) + 38 Leu-tRNA(Leu) + 3 Trp-tRNA(Trp) + 3 Met-tRNA(Met) + 18 His-tRNA(His) + 16 Tyr-tRNA(Tyr) + 42 Ala-tRNA(Ala) + 18 Asn-tRNA(Asn) + 16 Gln-tRNA(Gln) + 42 Gly-tRNA(Gly) + 28 Lys-tRNA(Lys) + 28 Phe-tRNA(Phe) + 23 Pro-tRNA(Pro) + 28 Ser-tRNA(Ser) + 24 Thr-tRNA(Thr) + 25 Asp-tRNA(Asp) + 11 s_0428 + 24 s_0748 → 1782 H+ + 891 ADP + 1782 phosphate + 891 GDP + 33 tRNA(Val), cytoplasmic + 25 tRNA(Ile), cytoplasmic + 38 tRNA(Leu), cytoplasmic + 3 tRNA(Trp), cytoplasmic + 3 tRNA(Met), cytoplasmic + 18 tRNA(His), cytoplasmic + 16 tRNA(Tyr), cytoplasmic + 42 tRNA(Ala), cytoplasmic + 18 tRNA(Asn), cytoplasmic + 16 tRNA(Gln), cytoplasmic + 42 tRNA(Gly), cytoplasmic + 28 tRNA(Lys), cytoplasmic + 28 tRNA(Phe), cytoplasmic + 23 tRNA(Pro), cytoplasmic + 28 tRNA(Ser), cytoplasmic + 24 tRNA(Thr), cytoplasmic + 25 tRNA(Asp), cytoplasmic + KLMA 10677 peptide + 11 s_1583 + 24 s_1591 | cytoplasm | - | - | -
r_KLMA_10678_peptide_translation | 2695 ATP + 5390 H2O + 2695 GTP + 88 Val-tRNA(Val) + 123 Ile-tRNA(Ile) + 152 Leu-tRNA(Leu) + 14 Trp-tRNA(Trp) + 41 Met-tRNA(Met) + 12 Cys-tRNA(Cys) + 17 His-tRNA(His) + 46 Tyr-tRNA(Tyr) + 86 Ala-tRNA(Ala) + 72 Asn-tRNA(Asn) + 41 Gln-tRNA(Gln) + 67 Gly-tRNA(Gly) + 81 Lys-tRNA(Lys) + 60 Phe-tRNA(Phe) + 49 Pro-tRNA(Pro) + 99 Ser-tRNA(Ser) + 75 Thr-tRNA(Thr) + 72 Asp-tRNA(Asp) + 63 s_0428 + 89 s_0748 → 5390 H+ + 2695 ADP + 5390 phosphate + 2695 GDP + 88 tRNA(Val), cytoplasmic + 123 tRNA(Ile), cytoplasmic + 152 tRNA(Leu), cytoplasmic + 14 tRNA(Trp), cytoplasmic + 41 tRNA(Met), cytoplasmic + 12 tRNA(Cys), cytoplasmic + 17 tRNA(His), cytoplasmic + 46 tRNA(Tyr), cytoplasmic + 86 tRNA(Ala), cytoplasmic + 72 tRNA(Asn), cytoplasmic + 41 tRNA(Gln), cytoplasmic + 67 tRNA(Gly), cytoplasmic + 81 tRNA(Lys), cytoplasmic + 60 tRNA(Phe), cytoplasmic + 49 tRNA(Pro), cytoplasmic + 99 tRNA(Ser), cytoplasmic + 75 tRNA(Thr), cytoplasmic + 72 tRNA(Asp), cytoplasmic + KLMA 10678 peptide + 63 s_1583 + 89 s_1591 | cytoplasm | - | - | -
r_KLMA_10682_peptide_translation | 641 ATP + 1282 H2O + 641 GTP + 22 Val-tRNA(Val) + 18 Ile-tRNA(Ile) + 24 Leu-tRNA(Leu) + 2 Trp-tRNA(Trp) + 8 Met-tRNA(Met) + 4 Cys-tRNA(Cys) + 7 His-tRNA(His) + 12 Tyr-tRNA(Tyr) + 36 Ala-tRNA(Ala) + 10 Asn-tRNA(Asn) + 12 Gln-tRNA(Gln) + 28 Gly-tRNA(Gly) + 23 Lys-tRNA(Lys) + 11 Phe-tRNA(Phe) + 13 Pro-tRNA(Pro) + 17 Ser-tRNA(Ser) + 23 Thr-tRNA(Thr) + 16 Asp-tRNA(Asp) + 9 s_0428 + 25 s_0748 → 1282 H+ + 641 ADP + 1282 phosphate + 641 GDP + 22 tRNA(Val), cytoplasmic + 18 tRNA(Ile), cytoplasmic + 24 tRNA(Leu), cytoplasmic + 2 tRNA(Trp), cytoplasmic + 8 tRNA(Met), cytoplasmic + 4 tRNA(Cys), cytoplasmic + 7 tRNA(His), cytoplasmic + 12 tRNA(Tyr), cytoplasmic + 36 tRNA(Ala), cytoplasmic + 10 tRNA(Asn), cytoplasmic + 12 tRNA(Gln), cytoplasmic + 28 tRNA(Gly), cytoplasmic + 23 tRNA(Lys), cytoplasmic + 11 tRNA(Phe), cytoplasmic + 13 tRNA(Pro), cytoplasmic + 17 tRNA(Ser), cytoplasmic + 23 tRNA(Thr), cytoplasmic + 16 tRNA(Asp), cytoplasmic + KLMA 10682 peptide + 9 s_1583 + 25 s_1591 | cytoplasm | - | - | -
r_KLMA_10683_peptide_translation | 661 ATP + 1322 H2O + 661 GTP + 23 Val-tRNA(Val) + 23 Ile-tRNA(Ile) + 40 Leu-tRNA(Leu) + 5 Trp-tRNA(Trp) + 3 Met-tRNA(Met) + 2 Cys-tRNA(Cys) + 8 His-tRNA(His) + 12 Tyr-tRNA(Tyr) + 19 Ala-tRNA(Ala) + 18 Asn-tRNA(Asn) + 12 Gln-tRNA(Gln) + 20 Gly-tRNA(Gly) + 25 Lys-tRNA(Lys) + 16 Phe-tRNA(Phe) + 17 Pro-tRNA(Pro) + 14 Ser-tRNA(Ser) + 16 Thr-tRNA(Thr) + 18 Asp-tRNA(Asp) + 12 s_0428 + 27 s_0748 → 1322 H+ + 661 ADP + 1322 phosphate + 661 GDP + 23 tRNA(Val), cytoplasmic + 23 tRNA(Ile), cytoplasmic + 40 tRNA(Leu), cytoplasmic + 5 tRNA(Trp), cytoplasmic + 3 tRNA(Met), cytoplasmic + 2 tRNA(Cys), cytoplasmic + 8 tRNA(His), cytoplasmic + 12 tRNA(Tyr), cytoplasmic + 19 tRNA(Ala), cytoplasmic + 18 tRNA(Asn), cytoplasmic + 12 tRNA(Gln), cytoplasmic + 20 tRNA(Gly), cytoplasmic + 25 tRNA(Lys), cytoplasmic + 16 tRNA(Phe), cytoplasmic + 17 tRNA(Pro), cytoplasmic + 14 tRNA(Ser), cytoplasmic + 16 tRNA(Thr), cytoplasmic + 18 tRNA(Asp), cytoplasmic + KLMA 10683 peptide + 12 s_1583 + 27 s_1591 | cytoplasm | - | - | -
r_KLMA_10684_peptide_translation | 621 ATP + 1242 H2O + 621 GTP + 24 Val-tRNA(Val) + 16 Ile-tRNA(Ile) + 33 Leu-tRNA(Leu) + 7 Trp-tRNA(Trp) + 11 Met-tRNA(Met) + 5 Cys-tRNA(Cys) + 6 His-tRNA(His) + 16 Tyr-tRNA(Tyr) + 22 Ala-tRNA(Ala) + 10 Asn-tRNA(Asn) + 11 Gln-tRNA(Gln) + 18 Gly-tRNA(Gly) + 6 Lys-tRNA(Lys) + 16 Phe-tRNA(Phe) + 14 Pro-tRNA(Pro) + 28 Ser-tRNA(Ser) + 29 Thr-tRNA(Thr) + 12 Asp-tRNA(Asp) + 15 s_0428 + 11 s_0748 → 1242 H+ + 621 ADP + 1242 phosphate + 621 GDP + 24 tRNA(Val), cytoplasmic + 16 tRNA(Ile), cytoplasmic + 33 tRNA(Leu), cytoplasmic + 7 tRNA(Trp), cytoplasmic + 11 tRNA(Met), cytoplasmic + 5 tRNA(Cys), cytoplasmic + 6 tRNA(His), cytoplasmic + 16 tRNA(Tyr), cytoplasmic + 22 tRNA(Ala), cytoplasmic + 10 tRNA(Asn), cytoplasmic + 11 tRNA(Gln), cytoplasmic + 18 tRNA(Gly), cytoplasmic + 6 tRNA(Lys), cytoplasmic + 16 tRNA(Phe), cytoplasmic + 14 tRNA(Pro), cytoplasmic + 28 tRNA(Ser), cytoplasmic + 29 tRNA(Thr), cytoplasmic + 12 tRNA(Asp), cytoplasmic + KLMA 10684 peptide + 15 s_1583 + 11 s_1591 | cytoplasm | - | - | -
r_KLMA_10689_peptide_translation | 571 ATP + 1142 H2O + 571 GTP + 13 Val-tRNA(Val) + 20 Ile-tRNA(Ile) + 32 Leu-tRNA(Leu) + Trp-tRNA(Trp) + 4 Met-tRNA(Met) + 2 Cys-tRNA(Cys) + 6 His-tRNA(His) + 6 Tyr-tRNA(Tyr) + 14 Ala-tRNA(Ala) + 20 Asn-tRNA(Asn) + 23 Gln-tRNA(Gln) + 9 Gly-tRNA(Gly) + 19 Lys-tRNA(Lys) + 14 Phe-tRNA(Phe) + 3 Pro-tRNA(Pro) + 24 Ser-tRNA(Ser) + 17 Thr-tRNA(Thr) + 14 Asp-tRNA(Asp) + 14 s_0428 + 30 s_0748 → 1142 H+ + 571 ADP + 1142 phosphate + 571 GDP + 13 tRNA(Val), cytoplasmic + 20 tRNA(Ile), cytoplasmic + 32 tRNA(Leu), cytoplasmic + tRNA(Trp), cytoplasmic + 4 tRNA(Met), cytoplasmic + 2 tRNA(Cys), cytoplasmic + 6 tRNA(His), cytoplasmic + 6 tRNA(Tyr), cytoplasmic + 14 tRNA(Ala), cytoplasmic + 20 tRNA(Asn), cytoplasmic + 23 tRNA(Gln), cytoplasmic + 9 tRNA(Gly), cytoplasmic + 19 tRNA(Lys), cytoplasmic + 14 tRNA(Phe), cytoplasmic + 3 tRNA(Pro), cytoplasmic + 24 tRNA(Ser), cytoplasmic + 17 tRNA(Thr), cytoplasmic + 14 tRNA(Asp), cytoplasmic + KLMA 10689 peptide + 14 s_1583 + 30 s_1591 | cytoplasm | - | - | -
r_KLMA_10692_peptide_translation | 761 ATP + 1522 H2O + 761 GTP + 24 Val-tRNA(Val) + 27 Ile-tRNA(Ile) + 31 Leu-tRNA(Leu) + 3 Trp-tRNA(Trp) + 9 Met-tRNA(Met) + Cys-tRNA(Cys) + 9 His-tRNA(His) + 15 Tyr-tRNA(Tyr) + 23 Ala-tRNA(Ala) + 21 Asn-tRNA(Asn) + 15 Gln-tRNA(Gln) + 17 Gly-tRNA(Gly) + 32 Lys-tRNA(Lys) + 15 Phe-tRNA(Phe) + 19 Pro-tRNA(Pro) + 32 Ser-tRNA(Ser) + 27 Thr-tRNA(Thr) + 26 Asp-tRNA(Asp) + 18 s_0428 + 16 s_0748 → 1522 H+ + 761 ADP + 1522 phosphate + 761 GDP + 24 tRNA(Val), cytoplasmic + 27 tRNA(Ile), cytoplasmic + 31 tRNA(Leu), cytoplasmic + 3 tRNA(Trp), cytoplasmic + 9 tRNA(Met), cytoplasmic + tRNA(Cys), cytoplasmic + 9 tRNA(His), cytoplasmic + 15 tRNA(Tyr), cytoplasmic + 23 tRNA(Ala), cytoplasmic + 21 tRNA(Asn), cytoplasmic + 15 tRNA(Gln), cytoplasmic + 17 tRNA(Gly), cytoplasmic + 32 tRNA(Lys), cytoplasmic + 15 tRNA(Phe), cytoplasmic + 19 tRNA(Pro), cytoplasmic + 32 tRNA(Ser), cytoplasmic + 27 tRNA(Thr), cytoplasmic + 26 tRNA(Asp), cytoplasmic + KLMA 10692 peptide + 18 s_1583 + 16 s_1591 | cytoplasm | - | - | -
r_KLMA_10695_peptide_translation | 1091 ATP + 2182 H2O + 1091 GTP + 43 Val-tRNA(Val) + 25 Ile-tRNA(Ile) + 58 Leu-tRNA(Leu) + 7 Trp-tRNA(Trp) + 10 Met-tRNA(Met) + 3 Cys-tRNA(Cys) + 6 His-tRNA(His) + 21 Tyr-tRNA(Tyr) + 48 Ala-tRNA(Ala) + 23 Asn-tRNA(Asn) + 22 Gln-tRNA(Gln) + 30 Gly-tRNA(Gly) + 39 Lys-tRNA(Lys) + 23 Phe-tRNA(Phe) + 30 Pro-tRNA(Pro) + 41 Ser-tRNA(Ser) + 39 Thr-tRNA(Thr) + 27 Asp-tRNA(Asp) + 24 s_0428 + 26 s_0748 → 2182 H+ + 1091 ADP + 2182 phosphate + 1091 GDP + 43 tRNA(Val), cytoplasmic + 25 tRNA(Ile), cytoplasmic + 58 tRNA(Leu), cytoplasmic + 7 tRNA(Trp), cytoplasmic + 10 tRNA(Met), cytoplasmic + 3 tRNA(Cys), cytoplasmic + 6 tRNA(His), cytoplasmic + 21 tRNA(Tyr), cytoplasmic + 48 tRNA(Ala), cytoplasmic + 23 tRNA(Asn), cytoplasmic + 22 tRNA(Gln), cytoplasmic + 30 tRNA(Gly), cytoplasmic + 39 tRNA(Lys), cytoplasmic + 23 tRNA(Phe), cytoplasmic + 30 tRNA(Pro), cytoplasmic + 41 tRNA(Ser), cytoplasmic + 39 tRNA(Thr), cytoplasmic + 27 tRNA(Asp), cytoplasmic + KLMA 10695 peptide + 24 s_1583 + 26 s_1591 | cytoplasm | - | - | -
r_KLMA_10705_peptide_translation | 445 ATP + 890 H2O + 445 GTP + 20 Val-tRNA(Val) + 18 Ile-tRNA(Ile) + 20 Leu-tRNA(Leu) + Trp-tRNA(Trp) + 2 Met-tRNA(Met) + Cys-tRNA(Cys) + 5 His-tRNA(His) + 9 Tyr-tRNA(Tyr) + 12 Ala-tRNA(Ala) + 11 Asn-tRNA(Asn) + 12 Gln-tRNA(Gln) + 12 Gly-tRNA(Gly) + 18 Lys-tRNA(Lys) + 10 Phe-tRNA(Phe) + 11 Pro-tRNA(Pro) + 23 Ser-tRNA(Ser) + 9 Thr-tRNA(Thr) + 14 Asp-tRNA(Asp) + s_0428 + 13 s_0748 → 890 H+ + 445 ADP + 890 phosphate + 445 GDP + 20 tRNA(Val), cytoplasmic + 18 tRNA(Ile), cytoplasmic + 20 tRNA(Leu), cytoplasmic + tRNA(Trp), cytoplasmic + 2 tRNA(Met), cytoplasmic + tRNA(Cys), cytoplasmic + 5 tRNA(His), cytoplasmic + 9 tRNA(Tyr), cytoplasmic + 12 tRNA(Ala), cytoplasmic + 11 tRNA(Asn), cytoplasmic + 12 tRNA(Gln), cytoplasmic + 12 tRNA(Gly), cytoplasmic + 18 tRNA(Lys), cytoplasmic + 10 tRNA(Phe), cytoplasmic + 11 tRNA(Pro), cytoplasmic + 23 tRNA(Ser), cytoplasmic + 9 tRNA(Thr), cytoplasmic + 14 tRNA(Asp), cytoplasmic + KLMA 10705 peptide + s_1583 + 13 s_1591 | cytoplasm | - | - | -
r_KLMA_10707_peptide_translation | 903 ATP + 1806 H2O + 903 GTP + 32 Val-tRNA(Val) + 21 Ile-tRNA(Ile) + 41 Leu-tRNA(Leu) + 12 Trp-tRNA(Trp) + 13 Met-tRNA(Met) + 2 Cys-tRNA(Cys) + 15 His-tRNA(His) + 16 Tyr-tRNA(Tyr) + 25 Ala-tRNA(Ala) + 21 Asn-tRNA(Asn) + 17 Gln-tRNA(Gln) + 29 Gly-tRNA(Gly) + 22 Lys-tRNA(Lys) + 20 Phe-tRNA(Phe) + 22 Pro-tRNA(Pro) + 35 Ser-tRNA(Ser) + 15 Thr-tRNA(Thr) + 40 Asp-tRNA(Asp) + 25 s_0428 + 28 s_0748 → 1806 H+ + 903 ADP + 1806 phosphate + 903 GDP + 32 tRNA(Val), cytoplasmic + 21 tRNA(Ile), cytoplasmic + 41 tRNA(Leu), cytoplasmic + 12 tRNA(Trp), cytoplasmic + 13 tRNA(Met), cytoplasmic + 2 tRNA(Cys), cytoplasmic + 15 tRNA(His), cytoplasmic + 16 tRNA(Tyr), cytoplasmic + 25 tRNA(Ala), cytoplasmic + 21 tRNA(Asn), cytoplasmic + 17 tRNA(Gln), cytoplasmic + 29 tRNA(Gly), cytoplasmic + 22 tRNA(Lys), cytoplasmic + 20 tRNA(Phe), cytoplasmic + 22 tRNA(Pro), cytoplasmic + 35 tRNA(Ser), cytoplasmic + 15 tRNA(Thr), cytoplasmic + 40 tRNA(Asp), cytoplasmic + KLMA 10707 peptide + 25 s_1583 + 28 s_1591 | cytoplasm | - | - | -
r_KLMA_10710_peptide_translation | 2415 ATP + 4830 H2O + 2415 GTP + 80 Val-tRNA(Val) + 90 Ile-tRNA(Ile) + 133 Leu-tRNA(Leu) + 13 Trp-tRNA(Trp) + 37 Met-tRNA(Met) + 15 Cys-tRNA(Cys) + 25 His-tRNA(His) + 35 Tyr-tRNA(Tyr) + 92 Ala-tRNA(Ala) + 38 Asn-tRNA(Asn) + 38 Gln-tRNA(Gln) + 72 Gly-tRNA(Gly) + 79 Lys-tRNA(Lys) + 66 Phe-tRNA(Phe) + 62 Pro-tRNA(Pro) + 82 Ser-tRNA(Ser) + 64 Thr-tRNA(Thr) + 67 Asp-tRNA(Asp) + 44 s_0428 + 75 s_0748 → 4830 H+ + 2415 ADP + 4830 phosphate + 2415 GDP + 80 tRNA(Val), cytoplasmic + 90 tRNA(Ile), cytoplasmic + 133 tRNA(Leu), cytoplasmic + 13 tRNA(Trp), cytoplasmic + 37 tRNA(Met), cytoplasmic + 15 tRNA(Cys), cytoplasmic + 25 tRNA(His), cytoplasmic + 35 tRNA(Tyr), cytoplasmic + 92 tRNA(Ala), cytoplasmic + 38 tRNA(Asn), cytoplasmic + 38 tRNA(Gln), cytoplasmic + 72 tRNA(Gly), cytoplasmic + 79 tRNA(Lys), cytoplasmic + 66 tRNA(Phe), cytoplasmic + 62 tRNA(Pro), cytoplasmic + 82 tRNA(Ser), cytoplasmic + 64 tRNA(Thr), cytoplasmic + 67 tRNA(Asp), cytoplasmic + KLMA 10710 peptide + 44 s_1583 + 75 s_1591 | cytoplasm | - | - | -
r_KLMA_10712_peptide_translation | 1285 ATP + 2570 H2O + 1285 GTP + 58 Val-tRNA(Val) + 43 Ile-tRNA(Ile) + 45 Leu-tRNA(Leu) + Trp-tRNA(Trp) + 12 Met-tRNA(Met) + 4 His-tRNA(His) + 8 Tyr-tRNA(Tyr) + 67 Ala-tRNA(Ala) + 27 Asn-tRNA(Asn) + 30 Gln-tRNA(Gln) + 45 Gly-tRNA(Gly) + 53 Lys-tRNA(Lys) + 21 Phe-tRNA(Phe) + 24 Pro-tRNA(Pro) + 42 Ser-tRNA(Ser) + 39 Thr-tRNA(Thr) + 40 Asp-tRNA(Asp) + 31 s_0428 + 52 s_0748 → 2570 H+ + 1285 ADP + 2570 phosphate + 1285 GDP + 58 tRNA(Val), cytoplasmic + 43 tRNA(Ile), cytoplasmic + 45 tRNA(Leu), cytoplasmic + tRNA(Trp), cytoplasmic + 12 tRNA(Met), cytoplasmic + 4 tRNA(His), cytoplasmic + 8 tRNA(Tyr), cytoplasmic + 67 tRNA(Ala), cytoplasmic + 27 tRNA(Asn), cytoplasmic + 30 tRNA(Gln), cytoplasmic + 45 tRNA(Gly), cytoplasmic + 53 tRNA(Lys), cytoplasmic + 21 tRNA(Phe), cytoplasmic + 24 tRNA(Pro), cytoplasmic + 42 tRNA(Ser), cytoplasmic + 39 tRNA(Thr), cytoplasmic + 40 tRNA(Asp), cytoplasmic + KLMA 10712 peptide + 31 s_1583 + 52 s_1591 | cytoplasm | - | - | -
r_KLMA_10714_peptide_translation | 637 ATP + 1274 H2O + 637 GTP + 27 Val-tRNA(Val) + 20 Ile-tRNA(Ile) + 28 Leu-tRNA(Leu) + 3 Trp-tRNA(Trp) + 12 Met-tRNA(Met) + 8 Cys-tRNA(Cys) + 10 His-tRNA(His) + 19 Tyr-tRNA(Tyr) + 13 Ala-tRNA(Ala) + 16 Asn-tRNA(Asn) + 11 Gln-tRNA(Gln) + 19 Gly-tRNA(Gly) + 15 Lys-tRNA(Lys) + 13 Phe-tRNA(Phe) + 13 Pro-tRNA(Pro) + 21 Ser-tRNA(Ser) + 13 Thr-tRNA(Thr) + 21 Asp-tRNA(Asp) + 14 s_0428 + 22 s_0748 → 1274 H+ + 637 ADP + 1274 phosphate + 637 GDP + 27 tRNA(Val), cytoplasmic + 20 tRNA(Ile), cytoplasmic + 28 tRNA(Leu), cytoplasmic + 3 tRNA(Trp), cytoplasmic + 12 tRNA(Met), cytoplasmic + 8 tRNA(Cys), cytoplasmic + 10 tRNA(His), cytoplasmic + 19 tRNA(Tyr), cytoplasmic + 13 tRNA(Ala), cytoplasmic + 16 tRNA(Asn), cytoplasmic + 11 tRNA(Gln), cytoplasmic + 19 tRNA(Gly), cytoplasmic + 15 tRNA(Lys), cytoplasmic + 13 tRNA(Phe), cytoplasmic + 13 tRNA(Pro), cytoplasmic + 21 tRNA(Ser), cytoplasmic + 13 tRNA(Thr), cytoplasmic + 21 tRNA(Asp), cytoplasmic + KLMA 10714 peptide + 14 s_1583 + 22 s_1591 | cytoplasm | - | - | -
r_KLMA_10717_peptide_translation | 323 ATP + 646 H2O + 323 GTP + 16 Val-tRNA(Val) + 16 Ile-tRNA(Ile) + 21 Leu-tRNA(Leu) + 4 Met-tRNA(Met) + 6 Cys-tRNA(Cys) + 6 Tyr-tRNA(Tyr) + 21 Ala-tRNA(Ala) + 2 Asn-tRNA(Asn) + 6 Gln-tRNA(Gln) + 22 Gly-tRNA(Gly) + 3 Lys-tRNA(Lys) + 9 Phe-tRNA(Phe) + 5 Pro-tRNA(Pro) + 8 Ser-tRNA(Ser) + 7 Thr-tRNA(Thr) + 4 Asp-tRNA(Asp) + 4 s_0428 + s_0748 → 646 H+ + 323 ADP + 646 phosphate + 323 GDP + 16 tRNA(Val), cytoplasmic + 16 tRNA(Ile), cytoplasmic + 21 tRNA(Leu), cytoplasmic + 4 tRNA(Met), cytoplasmic + 6 tRNA(Cys), cytoplasmic + 6 tRNA(Tyr), cytoplasmic + 21 tRNA(Ala), cytoplasmic + 2 tRNA(Asn), cytoplasmic + 6 tRNA(Gln), cytoplasmic + 22 tRNA(Gly), cytoplasmic + 3 tRNA(Lys), cytoplasmic + 9 tRNA(Phe), cytoplasmic + 5 tRNA(Pro), cytoplasmic + 8 tRNA(Ser), cytoplasmic + 7 tRNA(Thr), cytoplasmic + 4 tRNA(Asp), cytoplasmic + KLMA 10717 peptide + 4 s_1583 + s_1591 | cytoplasm | - | - | -
r_KLMA_10731_peptide_translation | 537 ATP + 1074 H2O + 537 GTP + 21 Val-tRNA(Val) + 15 Ile-tRNA(Ile) + 27 Leu-tRNA(Leu) + 3 Trp-tRNA(Trp) + 6 Met-tRNA(Met) + 2 Cys-tRNA(Cys) + 5 His-tRNA(His) + 9 Tyr-tRNA(Tyr) + 24 Ala-tRNA(Ala) + 6 Asn-tRNA(Asn) + 6 Gln-tRNA(Gln) + 28 Gly-tRNA(Gly) + 20 Lys-tRNA(Lys) + 8 Phe-tRNA(Phe) + 6 Pro-tRNA(Pro) + 15 Ser-tRNA(Ser) + 13 Thr-tRNA(Thr) + 17 Asp-tRNA(Asp) + 16 s_0428 + 21 s_0748 → 1074 H+ + 537 ADP + 1074 phosphate + 537 GDP + 21 tRNA(Val), cytoplasmic + 15 tRNA(Ile), cytoplasmic + 27 tRNA(Leu), cytoplasmic + 3 tRNA(Trp), cytoplasmic + 6 tRNA(Met), cytoplasmic + 2 tRNA(Cys), cytoplasmic + 5 tRNA(His), cytoplasmic + 9 tRNA(Tyr), cytoplasmic + 24 tRNA(Ala), cytoplasmic + 6 tRNA(Asn), cytoplasmic + 6 tRNA(Gln), cytoplasmic + 28 tRNA(Gly), cytoplasmic + 20 tRNA(Lys), cytoplasmic + 8 tRNA(Phe), cytoplasmic + 6 tRNA(Pro), cytoplasmic + 15 tRNA(Ser), cytoplasmic + 13 tRNA(Thr), cytoplasmic + 17 tRNA(Asp), cytoplasmic + KLMA 10731 peptide + 16 s_1583 + 21 s_1591 | cytoplasm | - | - | -
r_KLMA_10735_peptide_translation | 437 ATP + 874 H2O + 437 GTP + 13 Val-tRNA(Val) + 19 Ile-tRNA(Ile) + 25 Leu-tRNA(Leu) + 6 Met-tRNA(Met) + 5 Cys-tRNA(Cys) + 3 His-tRNA(His) + 8 Tyr-tRNA(Tyr) + 10 Ala-tRNA(Ala) + 5 Asn-tRNA(Asn) + 7 Gln-tRNA(Gln) + 17 Gly-tRNA(Gly) + 13 Lys-tRNA(Lys) + 11 Phe-tRNA(Phe) + 10 Pro-tRNA(Pro) + 11 Ser-tRNA(Ser) + 12 Thr-tRNA(Thr) + 16 Asp-tRNA(Asp) + 14 s_0428 + 13 s_0748 → 874 H+ + 437 ADP + 874 phosphate + 437 GDP + 13 tRNA(Val), cytoplasmic + 19 tRNA(Ile), cytoplasmic + 25 tRNA(Leu), cytoplasmic + 6 tRNA(Met), cytoplasmic + 5 tRNA(Cys), cytoplasmic + 3 tRNA(His), cytoplasmic + 8 tRNA(Tyr), cytoplasmic + 10 tRNA(Ala), cytoplasmic + 5 tRNA(Asn), cytoplasmic + 7 tRNA(Gln), cytoplasmic + 17 tRNA(Gly), cytoplasmic + 13 tRNA(Lys), cytoplasmic + 11 tRNA(Phe), cytoplasmic + 10 tRNA(Pro), cytoplasmic + 11 tRNA(Ser), cytoplasmic + 12 tRNA(Thr), cytoplasmic + 16 tRNA(Asp), cytoplasmic + KLMA 10735 peptide + 14 s_1583 + 13 s_1591 | cytoplasm | - | - | -
r_KLMA_10739_peptide_translation | 863 ATP + 1726 H2O + 863 GTP + 28 Val-tRNA(Val) + 17 Ile-tRNA(Ile) + 27 Leu-tRNA(Leu) + 12 Trp-tRNA(Trp) + 13 Met-tRNA(Met) + 8 Cys-tRNA(Cys) + 11 His-tRNA(His) + 24 Tyr-tRNA(Tyr) + 28 Ala-tRNA(Ala) + 19 Asn-tRNA(Asn) + 12 Gln-tRNA(Gln) + 21 Gly-tRNA(Gly) + 33 Lys-tRNA(Lys) + 32 Phe-tRNA(Phe) + 27 Pro-tRNA(Pro) + 27 Ser-tRNA(Ser) + 19 Thr-tRNA(Thr) + 24 Asp-tRNA(Asp) + 19 s_0428 + 30 s_0748 → 1726 H+ + 863 ADP + 1726 phosphate + 863 GDP + 28 tRNA(Val), cytoplasmic + 17 tRNA(Ile), cytoplasmic + 27 tRNA(Leu), cytoplasmic + 12 tRNA(Trp), cytoplasmic + 13 tRNA(Met), cytoplasmic + 8 tRNA(Cys), cytoplasmic + 11 tRNA(His), cytoplasmic + 24 tRNA(Tyr), cytoplasmic + 28 tRNA(Ala), cytoplasmic + 19 tRNA(Asn), cytoplasmic + 12 tRNA(Gln), cytoplasmic + 21 tRNA(Gly), cytoplasmic + 33 tRNA(Lys), cytoplasmic + 32 tRNA(Phe), cytoplasmic + 27 tRNA(Pro), cytoplasmic + 27 tRNA(Ser), cytoplasmic + 19 tRNA(Thr), cytoplasmic + 24 tRNA(Asp), cytoplasmic + KLMA 10739 peptide + 19 s_1583 + 30 s_1591 | cytoplasm | - | - | -
r_KLMA_10741_peptide_translation | 663 ATP + 1326 H2O + 663 GTP + 23 Val-tRNA(Val) + 24 Ile-tRNA(Ile) + 37 Leu-tRNA(Leu) + 3 Trp-tRNA(Trp) + 6 Met-tRNA(Met) + 8 Cys-tRNA(Cys) + 15 His-tRNA(His) + 14 Tyr-tRNA(Tyr) + 7 Ala-tRNA(Ala) + 20 Asn-tRNA(Asn) + 13 Gln-tRNA(Gln) + 22 Gly-tRNA(Gly) + 26 Lys-tRNA(Lys) + 17 Phe-tRNA(Phe) + 13 Pro-tRNA(Pro) + 21 Ser-tRNA(Ser) + 15 Thr-tRNA(Thr) + 20 Asp-tRNA(Asp) + 10 s_0428 + 17 s_0748 → 1326 H+ + 663 ADP + 1326 phosphate + 663 GDP + 23 tRNA(Val), cytoplasmic + 24 tRNA(Ile), cytoplasmic + 37 tRNA(Leu), cytoplasmic + 3 tRNA(Trp), cytoplasmic + 6 tRNA(Met), cytoplasmic + 8 tRNA(Cys), cytoplasmic + 15 tRNA(His), cytoplasmic + 14 tRNA(Tyr), cytoplasmic + 7 tRNA(Ala), cytoplasmic + 20 tRNA(Asn), cytoplasmic + 13 tRNA(Gln), cytoplasmic + 22 tRNA(Gly), cytoplasmic + 26 tRNA(Lys), cytoplasmic + 17 tRNA(Phe), cytoplasmic + 13 tRNA(Pro), cytoplasmic + 21 tRNA(Ser), cytoplasmic + 15 tRNA(Thr), cytoplasmic + 20 tRNA(Asp), cytoplasmic + KLMA 10741 peptide + 10 s_1583 + 17 s_1591 | cytoplasm | - | - | -
r_KLMA_10742_peptide_translation | 1017 ATP + 2034 H2O + 1017 GTP + 39 Val-tRNA(Val) + 42 Ile-tRNA(Ile) + 37 Leu-tRNA(Leu) + 4 Trp-tRNA(Trp) + 7 Met-tRNA(Met) + 3 Cys-tRNA(Cys) + 3 His-tRNA(His) + 17 Tyr-tRNA(Tyr) + 49 Ala-tRNA(Ala) + 28 Asn-tRNA(Asn) + 14 Gln-tRNA(Gln) + 43 Gly-tRNA(Gly) + 37 Lys-tRNA(Lys) + 22 Phe-tRNA(Phe) + 21 Pro-tRNA(Pro) + 33 Ser-tRNA(Ser) + 31 Thr-tRNA(Thr) + 23 Asp-tRNA(Asp) + 17 s_0428 + 38 s_0748 → 2034 H+ + 1017 ADP + 2034 phosphate + 1017 GDP + 39 tRNA(Val), cytoplasmic + 42 tRNA(Ile), cytoplasmic + 37 tRNA(Leu), cytoplasmic + 4 tRNA(Trp), cytoplasmic + 7 tRNA(Met), cytoplasmic + 3 tRNA(Cys), cytoplasmic + 3 tRNA(His), cytoplasmic + 17 tRNA(Tyr), cytoplasmic + 49 tRNA(Ala), cytoplasmic + 28 tRNA(Asn), cytoplasmic + 14 tRNA(Gln), cytoplasmic + 43 tRNA(Gly), cytoplasmic + 37 tRNA(Lys), cytoplasmic + 22 tRNA(Phe), cytoplasmic + 21 tRNA(Pro), cytoplasmic + 33 tRNA(Ser), cytoplasmic + 31 tRNA(Thr), cytoplasmic + 23 tRNA(Asp), cytoplasmic + KLMA 10742 peptide + 17 s_1583 + 38 s_1591 | cytoplasm | - | - | -
r_KLMA_10747_peptide_translation | 713 ATP + 1426 H2O + 713 GTP + 23 Val-tRNA(Val) + 16 Ile-tRNA(Ile) + 44 Leu-tRNA(Leu) + 4 Trp-tRNA(Trp) + 5 Met-tRNA(Met) + 10 Cys-tRNA(Cys) + 8 His-tRNA(His) + 15 Tyr-tRNA(Tyr) + 23 Ala-tRNA(Ala) + 18 Asn-tRNA(Asn) + 13 Gln-tRNA(Gln) + 16 Gly-tRNA(Gly) + 26 Lys-tRNA(Lys) + 16 Phe-tRNA(Phe) + 16 Pro-tRNA(Pro) + 25 Ser-tRNA(Ser) + 15 Thr-tRNA(Thr) + 19 Asp-tRNA(Asp) + 11 s_0428 + 33 s_0748 → 1426 H+ + 713 ADP + 1426 phosphate + 713 GDP + 23 tRNA(Val), cytoplasmic + 16 tRNA(Ile), cytoplasmic + 44 tRNA(Leu), cytoplasmic + 4 tRNA(Trp), cytoplasmic + 5 tRNA(Met), cytoplasmic + 10 tRNA(Cys), cytoplasmic + 8 tRNA(His), cytoplasmic + 15 tRNA(Tyr), cytoplasmic + 23 tRNA(Ala), cytoplasmic + 18 tRNA(Asn), cytoplasmic + 13 tRNA(Gln), cytoplasmic + 16 tRNA(Gly), cytoplasmic + 26 tRNA(Lys), cytoplasmic + 16 tRNA(Phe), cytoplasmic + 16 tRNA(Pro), cytoplasmic + 25 tRNA(Ser), cytoplasmic + 15 tRNA(Thr), cytoplasmic + 19 tRNA(Asp), cytoplasmic + KLMA 10747 peptide + 11 s_1583 + 33 s_1591 | cytoplasm | - | - | -
r_KLMA_10752_peptide_translation | 625 ATP + 1250 H2O + 625 GTP + 15 Val-tRNA(Val) + 27 Ile-tRNA(Ile) + 39 Leu-tRNA(Leu) + 2 Trp-tRNA(Trp) + 6 Met-tRNA(Met) + 2 Cys-tRNA(Cys) + 6 His-tRNA(His) + 13 Tyr-tRNA(Tyr) + 22 Ala-tRNA(Ala) + 14 Asn-tRNA(Asn) + 12 Gln-tRNA(Gln) + 15 Gly-tRNA(Gly) + 24 Lys-tRNA(Lys) + 12 Phe-tRNA(Phe) + 10 Pro-tRNA(Pro) + 23 Ser-tRNA(Ser) + 14 Thr-tRNA(Thr) + 24 Asp-tRNA(Asp) + 11 s_0428 + 21 s_0748 → 1250 H+ + 625 ADP + 1250 phosphate + 625 GDP + 15 tRNA(Val), cytoplasmic + 27 tRNA(Ile), cytoplasmic + 39 tRNA(Leu), cytoplasmic + 2 tRNA(Trp), cytoplasmic + 6 tRNA(Met), cytoplasmic + 2 tRNA(Cys), cytoplasmic + 6 tRNA(His), cytoplasmic + 13 tRNA(Tyr), cytoplasmic + 22 tRNA(Ala), cytoplasmic + 14 tRNA(Asn), cytoplasmic + 12 tRNA(Gln), cytoplasmic + 15 tRNA(Gly), cytoplasmic + 24 tRNA(Lys), cytoplasmic + 12 tRNA(Phe), cytoplasmic + 10 tRNA(Pro), cytoplasmic + 23 tRNA(Ser), cytoplasmic + 14 tRNA(Thr), cytoplasmic + 24 tRNA(Asp), cytoplasmic + KLMA 10752 peptide + 11 s_1583 + 21 s_1591 | cytoplasm | - | - | -
r_KLMA_10762_peptide_translation | 547 ATP + 1094 H2O + 547 GTP + 16 Val-tRNA(Val) + 30 Ile-tRNA(Ile) + 39 Leu-tRNA(Leu) + 8 Trp-tRNA(Trp) + 7 Met-tRNA(Met) + 5 Cys-tRNA(Cys) + 9 His-tRNA(His) + 16 Tyr-tRNA(Tyr) + 8 Ala-tRNA(Ala) + 9 Asn-tRNA(Asn) + 11 Gln-tRNA(Gln) + 6 Gly-tRNA(Gly) + 14 Lys-tRNA(Lys) + 15 Phe-tRNA(Phe) + 14 Pro-tRNA(Pro) + 27 Ser-tRNA(Ser) + 20 Thr-tRNA(Thr) + 6 Asp-tRNA(Asp) + 8 s_0428 + 5 s_0748 → 1094 H+ + 547 ADP + 1094 phosphate + 547 GDP + 16 tRNA(Val), cytoplasmic + 30 tRNA(Ile), cytoplasmic + 39 tRNA(Leu), cytoplasmic + 8 tRNA(Trp), cytoplasmic + 7 tRNA(Met), cytoplasmic + 5 tRNA(Cys), cytoplasmic + 9 tRNA(His), cytoplasmic + 16 tRNA(Tyr), cytoplasmic + 8 tRNA(Ala), cytoplasmic + 9 tRNA(Asn), cytoplasmic + 11 tRNA(Gln), cytoplasmic + 6 tRNA(Gly), cytoplasmic + 14 tRNA(Lys), cytoplasmic + 15 tRNA(Phe), cytoplasmic + 14 tRNA(Pro), cytoplasmic + 27 tRNA(Ser), cytoplasmic + 20 tRNA(Thr), cytoplasmic + 6 tRNA(Asp), cytoplasmic + KLMA 10762 peptide + 8 s_1583 + 5 s_1591 | cytoplasm | - | - | -
r_KLMA_10763_peptide_translation | 1113 ATP + 2226 H2O + 1113 GTP + 35 Val-tRNA(Val) + 32 Ile-tRNA(Ile) + 48 Leu-tRNA(Leu) + 9 Trp-tRNA(Trp) + 11 Met-tRNA(Met) + 19 His-tRNA(His) + 14 Tyr-tRNA(Tyr) + 47 Ala-tRNA(Ala) + 34 Asn-tRNA(Asn) + 15 Gln-tRNA(Gln) + 39 Gly-tRNA(Gly) + 43 Lys-tRNA(Lys) + 37 Phe-tRNA(Phe) + 15 Pro-tRNA(Pro) + 43 Ser-tRNA(Ser) + 39 Thr-tRNA(Thr) + 27 Asp-tRNA(Asp) + 10 s_0428 + 39 s_0748 → 2226 H+ + 1113 ADP + 2226 phosphate + 1113 GDP + 35 tRNA(Val), cytoplasmic + 32 tRNA(Ile), cytoplasmic + 48 tRNA(Leu), cytoplasmic + 9 tRNA(Trp), cytoplasmic + 11 tRNA(Met), cytoplasmic + 19 tRNA(His), cytoplasmic + 14 tRNA(Tyr), cytoplasmic + 47 tRNA(Ala), cytoplasmic + 34 tRNA(Asn), cytoplasmic + 15 tRNA(Gln), cytoplasmic + 39 tRNA(Gly), cytoplasmic + 43 tRNA(Lys), cytoplasmic + 37 tRNA(Phe), cytoplasmic + 15 tRNA(Pro), cytoplasmic + 43 tRNA(Ser), cytoplasmic + 39 tRNA(Thr), cytoplasmic + 27 tRNA(Asp), cytoplasmic + KLMA 10763 peptide + 10 s_1583 + 39 s_1591 | cytoplasm | - | - | -
r_KLMA_10771_peptide_translation | 789 ATP + 1578 H2O + 789 GTP + 35 Val-tRNA(Val) + 33 Ile-tRNA(Ile) + 31 Leu-tRNA(Leu) + Trp-tRNA(Trp) + 7 Met-tRNA(Met) + 8 Cys-tRNA(Cys) + 11 His-tRNA(His) + 11 Tyr-tRNA(Tyr) + 29 Ala-tRNA(Ala) + 23 Asn-tRNA(Asn) + 8 Gln-tRNA(Gln) + 25 Gly-tRNA(Gly) + 27 Lys-tRNA(Lys) + 16 Phe-tRNA(Phe) + 10 Pro-tRNA(Pro) + 31 Ser-tRNA(Ser) + 17 Thr-tRNA(Thr) + 28 Asp-tRNA(Asp) + 18 s_0428 + 25 s_0748 → 1578 H+ + 789 ADP + 1578 phosphate + 789 GDP + 35 tRNA(Val), cytoplasmic + 33 tRNA(Ile), cytoplasmic + 31 tRNA(Leu), cytoplasmic + tRNA(Trp), cytoplasmic + 7 tRNA(Met), cytoplasmic + 8 tRNA(Cys), cytoplasmic + 11 tRNA(His), cytoplasmic + 11 tRNA(Tyr), cytoplasmic + 29 tRNA(Ala), cytoplasmic + 23 tRNA(Asn), cytoplasmic + 8 tRNA(Gln), cytoplasmic + 25 tRNA(Gly), cytoplasmic + 27 tRNA(Lys), cytoplasmic + 16 tRNA(Phe), cytoplasmic + 10 tRNA(Pro), cytoplasmic + 31 tRNA(Ser), cytoplasmic + 17 tRNA(Thr), cytoplasmic + 28 tRNA(Asp), cytoplasmic + KLMA 10771 peptide + 18 s_1583 + 25 s_1591 | cytoplasm | - | - | -
r_KLMA_10772_peptide_translation | 3859 ATP + 7718 H2O + 3859 GTP + 126 Val-tRNA(Val) + 113 Ile-tRNA(Ile) + 251 Leu-tRNA(Leu) + 18 Trp-tRNA(Trp) + 42 Met-tRNA(Met) + 19 Cys-tRNA(Cys) + 43 His-tRNA(His) + 46 Tyr-tRNA(Tyr) + 110 Ala-tRNA(Ala) + 121 Asn-tRNA(Asn) + 91 Gln-tRNA(Gln) + 78 Gly-tRNA(Gly) + 140 Lys-tRNA(Lys) + 62 Phe-tRNA(Phe) + 80 Pro-tRNA(Pro) + 162 Ser-tRNA(Ser) + 108 Thr-tRNA(Thr) + 117 Asp-tRNA(Asp) + 74 s_0428 + 128 s_0748 → 7718 H+ + 3859 ADP + 7718 phosphate + 3859 GDP + 126 tRNA(Val), cytoplasmic + 113 tRNA(Ile), cytoplasmic + 251 tRNA(Leu), cytoplasmic + 18 tRNA(Trp), cytoplasmic + 42 tRNA(Met), cytoplasmic + 19 tRNA(Cys), cytoplasmic + 43 tRNA(His), cytoplasmic + 46 tRNA(Tyr), cytoplasmic + 110 tRNA(Ala), cytoplasmic + 121 tRNA(Asn), cytoplasmic + 91 tRNA(Gln), cytoplasmic + 78 tRNA(Gly), cytoplasmic + 140 tRNA(Lys), cytoplasmic + 62 tRNA(Phe), cytoplasmic + 80 tRNA(Pro), cytoplasmic + 162 tRNA(Ser), cytoplasmic + 108 tRNA(Thr), cytoplasmic + 117 tRNA(Asp), cytoplasmic + KLMA 10772 peptide + 74 s_1583 + 128 s_1591 | cytoplasm | - | - | -
r_KLMA_10781_peptide_translation | 775 ATP + 1550 H2O + 775 GTP + 20 Val-tRNA(Val) + 34 Ile-tRNA(Ile) + 41 Leu-tRNA(Leu) + 5 Trp-tRNA(Trp) + 9 Met-tRNA(Met) + 8 Cys-tRNA(Cys) + 12 His-tRNA(His) + 12 Tyr-tRNA(Tyr) + 28 Ala-tRNA(Ala) + 22 Asn-tRNA(Asn) + 13 Gln-tRNA(Gln) + 18 Gly-tRNA(Gly) + 20 Lys-tRNA(Lys) + 17 Phe-tRNA(Phe) + 14 Pro-tRNA(Pro) + 30 Ser-tRNA(Ser) + 21 Thr-tRNA(Thr) + 21 Asp-tRNA(Asp) + 16 s_0428 + 26 s_0748 → 1550 H+ + 775 ADP + 1550 phosphate + 775 GDP + 20 tRNA(Val), cytoplasmic + 34 tRNA(Ile), cytoplasmic + 41 tRNA(Leu), cytoplasmic + 5 tRNA(Trp), cytoplasmic + 9 tRNA(Met), cytoplasmic + 8 tRNA(Cys), cytoplasmic + 12 tRNA(His), cytoplasmic + 12 tRNA(Tyr), cytoplasmic + 28 tRNA(Ala), cytoplasmic + 22 tRNA(Asn), cytoplasmic + 13 tRNA(Gln), cytoplasmic + 18 tRNA(Gly), cytoplasmic + 20 tRNA(Lys), cytoplasmic + 17 tRNA(Phe), cytoplasmic + 14 tRNA(Pro), cytoplasmic + 30 tRNA(Ser), cytoplasmic + 21 tRNA(Thr), cytoplasmic + 21 tRNA(Asp), cytoplasmic + KLMA 10781 peptide + 16 s_1583 + 26 s_1591 | cytoplasm | - | - | -
r_KLMA_10782_peptide_translation | 637 ATP + 1274 H2O + 637 GTP + 14 Val-tRNA(Val) + 26 Ile-tRNA(Ile) + 40 Leu-tRNA(Leu) + 12 Trp-tRNA(Trp) + 8 Met-tRNA(Met) + 5 Cys-tRNA(Cys) + 7 His-tRNA(His) + 18 Tyr-tRNA(Tyr) + 15 Ala-tRNA(Ala) + 8 Asn-tRNA(Asn) + 8 Gln-tRNA(Gln) + 23 Gly-tRNA(Gly) + 15 Lys-tRNA(Lys) + 28 Phe-tRNA(Phe) + 13 Pro-tRNA(Pro) + 21 Ser-tRNA(Ser) + 20 Thr-tRNA(Thr) + 10 Asp-tRNA(Asp) + 11 s_0428 + 16 s_0748 → 1274 H+ + 637 ADP + 1274 phosphate + 637 GDP + 14 tRNA(Val), cytoplasmic + 26 tRNA(Ile), cytoplasmic + 40 tRNA(Leu), cytoplasmic + 12 tRNA(Trp), cytoplasmic + 8 tRNA(Met), cytoplasmic + 5 tRNA(Cys), cytoplasmic + 7 tRNA(His), cytoplasmic + 18 tRNA(Tyr), cytoplasmic + 15 tRNA(Ala), cytoplasmic + 8 tRNA(Asn), cytoplasmic + 8 tRNA(Gln), cytoplasmic + 23 tRNA(Gly), cytoplasmic + 15 tRNA(Lys), cytoplasmic + 28 tRNA(Phe), cytoplasmic + 13 tRNA(Pro), cytoplasmic + 21 tRNA(Ser), cytoplasmic + 20 tRNA(Thr), cytoplasmic + 10 tRNA(Asp), cytoplasmic + KLMA 10782 peptide + 11 s_1583 + 16 s_1591 | cytoplasm | - | - | -
r_KLMA_10783_peptide_translation | 563 ATP + 1126 H2O + 563 GTP + 32 Val-tRNA(Val) + 13 Ile-tRNA(Ile) + 15 Leu-tRNA(Leu) + 5 Trp-tRNA(Trp) + 7 Met-tRNA(Met) + 4 Cys-tRNA(Cys) + 5 His-tRNA(His) + 13 Tyr-tRNA(Tyr) + 28 Ala-tRNA(Ala) + 14 Asn-tRNA(Asn) + 10 Gln-tRNA(Gln) + 22 Gly-tRNA(Gly) + 21 Lys-tRNA(Lys) + 12 Phe-tRNA(Phe) + 13 Pro-tRNA(Pro) + 18 Ser-tRNA(Ser) + 19 Thr-tRNA(Thr) + 10 Asp-tRNA(Asp) + 4 s_0428 + 16 s_0748 → 1126 H+ + 563 ADP + 1126 phosphate + 563 GDP + 32 tRNA(Val), cytoplasmic + 13 tRNA(Ile), cytoplasmic + 15 tRNA(Leu), cytoplasmic + 5 tRNA(Trp), cytoplasmic + 7 tRNA(Met), cytoplasmic + 4 tRNA(Cys), cytoplasmic + 5 tRNA(His), cytoplasmic + 13 tRNA(Tyr), cytoplasmic + 28 tRNA(Ala), cytoplasmic + 14 tRNA(Asn), cytoplasmic + 10 tRNA(Gln), cytoplasmic + 22 tRNA(Gly), cytoplasmic + 21 tRNA(Lys), cytoplasmic + 12 tRNA(Phe), cytoplasmic + 13 tRNA(Pro), cytoplasmic + 18 tRNA(Ser), cytoplasmic + 19 tRNA(Thr), cytoplasmic + 10 tRNA(Asp), cytoplasmic + KLMA 10783 peptide + 4 s_1583 + 16 s_1591 | cytoplasm | - | - | -
r_KLMA_10787_peptide_translation | 941 ATP + 1882 H2O + 941 GTP + 43 Val-tRNA(Val) + 30 Ile-tRNA(Ile) + 32 Leu-tRNA(Leu) + 4 Trp-tRNA(Trp) + 9 Met-tRNA(Met) + 5 Cys-tRNA(Cys) + 10 His-tRNA(His) + 20 Tyr-tRNA(Tyr) + 32 Ala-tRNA(Ala) + 25 Asn-tRNA(Asn) + 10 Gln-tRNA(Gln) + 46 Gly-tRNA(Gly) + 41 Lys-tRNA(Lys) + 18 Phe-tRNA(Phe) + 13 Pro-tRNA(Pro) + 27 Ser-tRNA(Ser) + 30 Thr-tRNA(Thr) + 24 Asp-tRNA(Asp) + 15 s_0428 + 36 s_0748 → 1882 H+ + 941 ADP + 1882 phosphate + 941 GDP + 43 tRNA(Val), cytoplasmic + 30 tRNA(Ile), cytoplasmic + 32 tRNA(Leu), cytoplasmic + 4 tRNA(Trp), cytoplasmic + 9 tRNA(Met), cytoplasmic + 5 tRNA(Cys), cytoplasmic + 10 tRNA(His), cytoplasmic + 20 tRNA(Tyr), cytoplasmic + 32 tRNA(Ala), cytoplasmic + 25 tRNA(Asn), cytoplasmic + 10 tRNA(Gln), cytoplasmic + 46 tRNA(Gly), cytoplasmic + 41 tRNA(Lys), cytoplasmic + 18 tRNA(Phe), cytoplasmic + 13 tRNA(Pro), cytoplasmic + 27 tRNA(Ser), cytoplasmic + 30 tRNA(Thr), cytoplasmic + 24 tRNA(Asp), cytoplasmic + KLMA 10787 peptide + 15 s_1583 + 36 s_1591 | cytoplasm | - | - | -
r_KLMA_10788_peptide_translation | 903 ATP + 1806 H2O + 903 GTP + 29 Val-tRNA(Val) + 51 Ile-tRNA(Ile) + 44 Leu-tRNA(Leu) + 15 Trp-tRNA(Trp) + 17 Met-tRNA(Met) + 14 Cys-tRNA(Cys) + 7 His-tRNA(His) + 24 Tyr-tRNA(Tyr) + 27 Ala-tRNA(Ala) + 21 Asn-tRNA(Asn) + 15 Gln-tRNA(Gln) + 22 Gly-tRNA(Gly) + 21 Lys-tRNA(Lys) + 36 Phe-tRNA(Phe) + 15 Pro-tRNA(Pro) + 29 Ser-tRNA(Ser) + 28 Thr-tRNA(Thr) + 12 Asp-tRNA(Asp) + 11 s_0428 + 13 s_0748 → 1806 H+ + 903 ADP + 1806 phosphate + 903 GDP + 29 tRNA(Val), cytoplasmic + 51 tRNA(Ile), cytoplasmic + 44 tRNA(Leu), cytoplasmic + 15 tRNA(Trp), cytoplasmic + 17 tRNA(Met), cytoplasmic + 14 tRNA(Cys), cytoplasmic + 7 tRNA(His), cytoplasmic + 24 tRNA(Tyr), cytoplasmic + 27 tRNA(Ala), cytoplasmic + 21 tRNA(Asn), cytoplasmic + 15 tRNA(Gln), cytoplasmic + 22 tRNA(Gly), cytoplasmic + 21 tRNA(Lys), cytoplasmic + 36 tRNA(Phe), cytoplasmic + 15 tRNA(Pro), cytoplasmic + 29 tRNA(Ser), cytoplasmic + 28 tRNA(Thr), cytoplasmic + 12 tRNA(Asp), cytoplasmic + KLMA 10788 peptide + 11 s_1583 + 13 s_1591 | cytoplasm | - | - | -
r_KLMA_10789_peptide_translation | 1169 ATP + 2338 H2O + 1169 GTP + 44 Val-tRNA(Val) + 47 Ile-tRNA(Ile) + 61 Leu-tRNA(Leu) + 11 Trp-tRNA(Trp) + 17 Met-tRNA(Met) + 13 Cys-tRNA(Cys) + 8 His-tRNA(His) + 15 Tyr-tRNA(Tyr) + 41 Ala-tRNA(Ala) + 28 Asn-tRNA(Asn) + 14 Gln-tRNA(Gln) + 44 Gly-tRNA(Gly) + 30 Lys-tRNA(Lys) + 35 Phe-tRNA(Phe) + 32 Pro-tRNA(Pro) + 52 Ser-tRNA(Ser) + 35 Thr-tRNA(Thr) + 14 Asp-tRNA(Asp) + 18 s_0428 + 25 s_0748 → 2338 H+ + 1169 ADP + 2338 phosphate + 1169 GDP + 44 tRNA(Val), cytoplasmic + 47 tRNA(Ile), cytoplasmic + 61 tRNA(Leu), cytoplasmic + 11 tRNA(Trp), cytoplasmic + 17 tRNA(Met), cytoplasmic + 13 tRNA(Cys), cytoplasmic + 8 tRNA(His), cytoplasmic + 15 tRNA(Tyr), cytoplasmic + 41 tRNA(Ala), cytoplasmic + 28 tRNA(Asn), cytoplasmic + 14 tRNA(Gln), cytoplasmic + 44 tRNA(Gly), cytoplasmic + 30 tRNA(Lys), cytoplasmic + 35 tRNA(Phe), cytoplasmic + 32 tRNA(Pro), cytoplasmic + 52 tRNA(Ser), cytoplasmic + 35 tRNA(Thr), cytoplasmic + 14 tRNA(Asp), cytoplasmic + KLMA 10789 peptide + 18 s_1583 + 25 s_1591 | cytoplasm | - | - | -
r_KLMA_10794_peptide_translation | 1663 ATP + 3326 H2O + 1663 GTP + 49 Val-tRNA(Val) + 49 Ile-tRNA(Ile) + 100 Leu-tRNA(Leu) + 3 Trp-tRNA(Trp) + 19 Met-tRNA(Met) + 8 Cys-tRNA(Cys) + 21 His-tRNA(His) + 23 Tyr-tRNA(Tyr) + 35 Ala-tRNA(Ala) + 50 Asn-tRNA(Asn) + 36 Gln-tRNA(Gln) + 26 Gly-tRNA(Gly) + 68 Lys-tRNA(Lys) + 34 Phe-tRNA(Phe) + 30 Pro-tRNA(Pro) + 87 Ser-tRNA(Ser) + 36 Thr-tRNA(Thr) + 62 Asp-tRNA(Asp) + 37 s_0428 + 58 s_0748 → 3326 H+ + 1663 ADP + 3326 phosphate + 1663 GDP + 49 tRNA(Val), cytoplasmic + 49 tRNA(Ile), cytoplasmic + 100 tRNA(Leu), cytoplasmic + 3 tRNA(Trp), cytoplasmic + 19 tRNA(Met), cytoplasmic + 8 tRNA(Cys), cytoplasmic + 21 tRNA(His), cytoplasmic + 23 tRNA(Tyr), cytoplasmic + 35 tRNA(Ala), cytoplasmic + 50 tRNA(Asn), cytoplasmic + 36 tRNA(Gln), cytoplasmic + 26 tRNA(Gly), cytoplasmic + 68 tRNA(Lys), cytoplasmic + 34 tRNA(Phe), cytoplasmic + 30 tRNA(Pro), cytoplasmic + 87 tRNA(Ser), cytoplasmic + 36 tRNA(Thr), cytoplasmic + 62 tRNA(Asp), cytoplasmic + KLMA 10794 peptide + 37 s_1583 + 58 s_1591 | cytoplasm | - | - | -
r_KLMA_10797_peptide_translation | 951 ATP + 1902 H2O + 951 GTP + 35 Val-tRNA(Val) + 33 Ile-tRNA(Ile) + 47 Leu-tRNA(Leu) + 3 Trp-tRNA(Trp) + 10 Met-tRNA(Met) + 5 Cys-tRNA(Cys) + 7 His-tRNA(His) + 15 Tyr-tRNA(Tyr) + 21 Ala-tRNA(Ala) + 23 Asn-tRNA(Asn) + 28 Gln-tRNA(Gln) + 32 Gly-tRNA(Gly) + 35 Lys-tRNA(Lys) + 28 Phe-tRNA(Phe) + 13 Pro-tRNA(Pro) + 40 Ser-tRNA(Ser) + 25 Thr-tRNA(Thr) + 28 Asp-tRNA(Asp) + 24 s_0428 + 23 s_0748 → 1902 H+ + 951 ADP + 1902 phosphate + 951 GDP + 35 tRNA(Val), cytoplasmic + 33 tRNA(Ile), cytoplasmic + 47 tRNA(Leu), cytoplasmic + 3 tRNA(Trp), cytoplasmic + 10 tRNA(Met), cytoplasmic + 5 tRNA(Cys), cytoplasmic + 7 tRNA(His), cytoplasmic + 15 tRNA(Tyr), cytoplasmic + 21 tRNA(Ala), cytoplasmic + 23 tRNA(Asn), cytoplasmic + 28 tRNA(Gln), cytoplasmic + 32 tRNA(Gly), cytoplasmic + 35 tRNA(Lys), cytoplasmic + 28 tRNA(Phe), cytoplasmic + 13 tRNA(Pro), cytoplasmic + 40 tRNA(Ser), cytoplasmic + 25 tRNA(Thr), cytoplasmic + 28 tRNA(Asp), cytoplasmic + KLMA 10797 peptide + 24 s_1583 + 23 s_1591 | cytoplasm | - | - | -
r_KLMA_10804_peptide_translation | 629 ATP + 1258 H2O + 629 GTP + 33 Val-tRNA(Val) + 19 Ile-tRNA(Ile) + 25 Leu-tRNA(Leu) + Trp-tRNA(Trp) + 9 Met-tRNA(Met) + 6 Cys-tRNA(Cys) + 9 His-tRNA(His) + 13 Tyr-tRNA(Tyr) + 25 Ala-tRNA(Ala) + 9 Asn-tRNA(Asn) + 18 Gln-tRNA(Gln) + 23 Gly-tRNA(Gly) + 19 Lys-tRNA(Lys) + 11 Phe-tRNA(Phe) + 13 Pro-tRNA(Pro) + 26 Ser-tRNA(Ser) + 14 Thr-tRNA(Thr) + 17 Asp-tRNA(Asp) + 12 s_0428 + 12 s_0748 → 1258 H+ + 629 ADP + 1258 phosphate + 629 GDP + 33 tRNA(Val), cytoplasmic + 19 tRNA(Ile), cytoplasmic + 25 tRNA(Leu), cytoplasmic + tRNA(Trp), cytoplasmic + 9 tRNA(Met), cytoplasmic + 6 tRNA(Cys), cytoplasmic + 9 tRNA(His), cytoplasmic + 13 tRNA(Tyr), cytoplasmic + 25 tRNA(Ala), cytoplasmic + 9 tRNA(Asn), cytoplasmic + 18 tRNA(Gln), cytoplasmic + 23 tRNA(Gly), cytoplasmic + 19 tRNA(Lys), cytoplasmic + 11 tRNA(Phe), cytoplasmic + 13 tRNA(Pro), cytoplasmic + 26 tRNA(Ser), cytoplasmic + 14 tRNA(Thr), cytoplasmic + 17 tRNA(Asp), cytoplasmic + KLMA 10804 peptide + 12 s_1583 + 12 s_1591 | cytoplasm | - | - | -
r_KLMA_10807_peptide_translation | 1463 ATP + 2926 H2O + 1463 GTP + 39 Val-tRNA(Val) + 50 Ile-tRNA(Ile) + 67 Leu-tRNA(Leu) + 6 Trp-tRNA(Trp) + 13 Met-tRNA(Met) + 10 Cys-tRNA(Cys) + 16 His-tRNA(His) + 22 Tyr-tRNA(Tyr) + 37 Ala-tRNA(Ala) + 43 Asn-tRNA(Asn) + 30 Gln-tRNA(Gln) + 34 Gly-tRNA(Gly) + 60 Lys-tRNA(Lys) + 49 Phe-tRNA(Phe) + 37 Pro-tRNA(Pro) + 55 Ser-tRNA(Ser) + 44 Thr-tRNA(Thr) + 38 Asp-tRNA(Asp) + 34 s_0428 + 47 s_0748 → 2926 H+ + 1463 ADP + 2926 phosphate + 1463 GDP + 39 tRNA(Val), cytoplasmic + 50 tRNA(Ile), cytoplasmic + 67 tRNA(Leu), cytoplasmic + 6 tRNA(Trp), cytoplasmic + 13 tRNA(Met), cytoplasmic + 10 tRNA(Cys), cytoplasmic + 16 tRNA(His), cytoplasmic + 22 tRNA(Tyr), cytoplasmic + 37 tRNA(Ala), cytoplasmic + 43 tRNA(Asn), cytoplasmic + 30 tRNA(Gln), cytoplasmic + 34 tRNA(Gly), cytoplasmic + 60 tRNA(Lys), cytoplasmic + 49 tRNA(Phe), cytoplasmic + 37 tRNA(Pro), cytoplasmic + 55 tRNA(Ser), cytoplasmic + 44 tRNA(Thr), cytoplasmic + 38 tRNA(Asp), cytoplasmic + KLMA 10807 peptide + 34 s_1583 + 47 s_1591 | cytoplasm | - | - | -
r_KLMA_10811_peptide_translation | 407 ATP + 814 H2O + 407 GTP + 14 Val-tRNA(Val) + 15 Ile-tRNA(Ile) + 22 Leu-tRNA(Leu) + 2 Trp-tRNA(Trp) + 4 Met-tRNA(Met) + 3 Cys-tRNA(Cys) + 3 His-tRNA(His) + 12 Tyr-tRNA(Tyr) + 11 Ala-tRNA(Ala) + 11 Asn-tRNA(Asn) + 14 Gln-tRNA(Gln) + 5 Gly-tRNA(Gly) + 18 Lys-tRNA(Lys) + 6 Phe-tRNA(Phe) + 5 Pro-tRNA(Pro) + 11 Ser-tRNA(Ser) + 6 Thr-tRNA(Thr) + 9 Asp-tRNA(Asp) + 12 s_0428 + 20 s_0748 → 814 H+ + 407 ADP + 814 phosphate + 407 GDP + 14 tRNA(Val), cytoplasmic + 15 tRNA(Ile), cytoplasmic + 22 tRNA(Leu), cytoplasmic + 2 tRNA(Trp), cytoplasmic + 4 tRNA(Met), cytoplasmic + 3 tRNA(Cys), cytoplasmic + 3 tRNA(His), cytoplasmic + 12 tRNA(Tyr), cytoplasmic + 11 tRNA(Ala), cytoplasmic + 11 tRNA(Asn), cytoplasmic + 14 tRNA(Gln), cytoplasmic + 5 tRNA(Gly), cytoplasmic + 18 tRNA(Lys), cytoplasmic + 6 tRNA(Phe), cytoplasmic + 5 tRNA(Pro), cytoplasmic + 11 tRNA(Ser), cytoplasmic + 6 tRNA(Thr), cytoplasmic + 9 tRNA(Asp), cytoplasmic + KLMA 10811 peptide + 12 s_1583 + 20 s_1591 | cytoplasm | - | - | -